AGORA2 Vibrio parahaemolyticus RIMD 2210633: Thiamine metabolism
Organism: Vibrio parahaemolyticus RIMD 2210633
14 reactions and 16 genes.

- 5-amino-1-(5-phospho-D-ribosyl)imidazole + H2O -> 4-Amino-5-hydroxymethyl-2-methylpyrimidine + glycolaldehyde + 0.5 O2 + phosphate in the cytosol. 4-amino-5-hydroxymethyl-2-methylpyrimidine synthetase, encoded by g.421.peg.2020.
- 4-Amino-5-hydroxymethyl-2-methylpyrimidine + ATP -> 4-Amino-2-methyl-5-phosphomethylpyrimidine + ADP + H+ in the cytosol. hydroxymethylpyrimidine kinase (ATP) (EC 2.7.1.49), encoded by 223926.1.peg.3216.
- 4-Amino-2-methyl-5-phosphomethylpyrimidine + ATP -> 2-Methyl-4-amino-5-hydroxymethylpyrimidine diphosphate + ADP in the cytosol. phosphomethylpyrimidine kinase (EC 2.7.4.7), encoded by 223926.6.3096_18.peg.
- 2-Methyl-4-amino-5-hydroxymethylpyrimidine diphosphate + 4-Methyl-5-(2-phosphoethyl)-thiazole + H+ -> Diphosphate + Thiamin monophosphate in the cytosol. thiamine-phosphate diphosphorylase (EC 2.5.1.3), encoded by 223926.1.peg.3026 or 223926.1.peg.3210.
- ATP + Thiamin monophosphate -> ADP + Thiamine diphosphate in the cytosol. thiamine-phosphate kinase (EC 2.7.4.16), encoded by g.421.peg.4452.
- 2-Methyl-4-amino-5-hydroxymethylpyrimidine diphosphate + 4-Methyl-5-[2-(phosphonooxy)ethyl]-1,3-thiazole-2-carboxylate + 2 H+ <-> CO2 + Diphosphate + Thiamin monophosphate in the cytosol. Thiamine-phosphate diphosphorylase, encoded by 223926.6.2909_5.peg or 223926.6.3090_5.peg.
- 5-amino-1-(5-phospho-D-ribosyl)imidazole + H2O + NAD+ -> 4-Amino-2-methyl-5-phosphomethylpyrimidine + 2 Formate + 3 H+ + NADH in the cytosol. 4-amino-2-methyl-5-phosphomethylpyrimidine synthetase, encoded by 223926.1.peg.3027.
- 5-amino-1-(5-phospho-D-ribosyl)imidazole + S-Adenosyl-L-methionine -> 4-Amino-2-methyl-5-phosphomethylpyrimidine + carbon monoxide + 5-Deoxyadenosine + Formate + 2 H+ + L-methionine in the cytosol. 4-amino-2-methyl-5-phosphomethylpyrimidine synthetase, encoded by 223926.6.2910_16.peg.
- Adenylyl-[ThiS protein] + S-sulfanylcysteine-[IscS protein] + NADPH <-> AMP + HS-[IscS protein] + NADP+ + Thiocarboxy-[ThiS protein] in the cytosol. tRNA uracil 4-sulfurtransferase, encoded by 223926.6.660_15.peg.
- 1-deoxy-D-xylulose 5-phosphate + Iminoglycine + Thiocarboxy-[ThiS protein] <-> 2-[(2R,5Z)-2-Carboxy-4-methylthiazol-5(2H)-ylidene]ethyl phosphate + 2 H2O + H+ + [ThiS protein] in the cytosol. Thiazole synthase, encoded by 223926.6.2906.peg.
- ATP + L-cysteine + 1-deoxy-D-xylulose 5-phosphate + L-tyrosine -> 4-Hydroxy-benzyl alcohol + 4-Methyl-5-(2-phosphoethyl)-thiazole + L-alanine + AMP + CO2 + H2O + H+ + Diphosphate in the cytosol. thiazole phosphate synthesis, encoded by 223926.1.peg.3023.
- ATP + Thiamin -> ADP + H+ + Thiamin monophosphate in the cytosol. thiamine kinase (EC 2.7.1.89), encoded by g.421.peg.4350.
- H2O + Thiamin -> 4-Amino-5-hydroxymethyl-2-methylpyrimidine + 4-Methyl-5-(2-hydroxyethyl)-thiazole + H+ in the cytosol. thiaminase (EC 3.5.99.2), encoded by g.421.peg.2465.
- 4-Methyl-5-(2-hydroxyethyl)-thiazole + ATP -> 4-Methyl-5-(2-phosphoethyl)-thiazole + ADP + H+ in the cytosol. hydroxyethylthiazole kinase (EC 2.7.1.50), encoded by g.421.peg.2232.